# Tryptophan metabolism - Chryseobacterium sp. JV274
KEGG pathway chrj00380
Organism: Chryseobacterium sp. JV274 (Prokaryotes > Bacteria > Bacteroidota > Chryseobacterium)
Derived from the reference map by orthology, which does not show that the pathway is active here.
Class: Metabolism > Amino acid metabolism

Reactions:
* L-Tryptophan => Indole. L-Tryptophan + H2O <=> Indole + Pyruvate + Ammonia (R00673, EC 4.1.99.1). Catalysed by tryptophanase: tnaA (CHRYMOREF3P_2738).
* 3-Hydroxyanthranilate => Cinnavalininate. 2 3-Hydroxyanthranilate + 4 Oxygen <=> Cinnavalininate + 2 Superoxide + 2 Hydrogen peroxide + 2 H+ (R02670, EC 1.11.1.21, 1.11.1.6). Catalysed by catalase: katE (CHRYMOREF3P_0418), CHRYMOREF3P_0925, cat (CHRYMOREF3P_2590); catalase-peroxidase: katG (CHRYMOREF3P_2036).
* Indole-3-acetaldehyde => Indole-3-acetate. Indole-3-acetaldehyde + NAD+ + H2O <=> Indole-3-acetate + NADH + H+ (R02678, EC 1.2.1.3). Catalysed by aldehyde dehydrogenase (NAD+): aldH (CHRYMOREF3P_0745), mdlD (CHRYMOREF3P_1489), ald (CHRYMOREF3P_4856).
* 2-Oxoadipate => Glutaryl-CoA. 2-Oxoadipate + CoA + NAD+ <=> Glutaryl-CoA + CO2 + NADH + H+ (R01933, EC 1.2.1.-). Catalysed by dihydrolipoyl dehydrogenase: CHRYMOREF3P_0806, lpdA (CHRYMOREF3P_1307); 2-oxoglutarate dehydrogenase E2 component (dihydrolipoamide succinyltransferase): bfmBB (CHRYMOREF3P_0734), sucB (CHRYMOREF3P_0751).
* Glutaryl-CoA => Crotonoyl-CoA. Glutaryl-CoA + Electron-transferring flavoprotein <=> Crotonoyl-CoA + Reduced electron-transferring flavoprotein + CO2 (R02488, EC 1.3.8.6). Catalysed by glutaryl-CoA dehydrogenase: CHRYMOREF3P_2649, CHRYMOREF3P_4923.
* Acetoacetyl-CoA => Acetyl-CoA. 2 Acetyl-CoA <=> CoA + Acetoacetyl-CoA (R00238, EC 2.3.1.9). Catalysed by acetyl-CoA C-acetyltransferase: phaA (CHRYMOREF3P_0060), phaA (CHRYMOREF3P_0697), CHRYMOREF3P_3116.
* 5-Hydroxyindoleacetaldehyde => 5-Hydroxyindoleacetate. 5-Hydroxyindoleacetaldehyde + NAD+ + H2O <=> 5-Hydroxyindoleacetate + H+ + NADH (R04903, EC 1.2.1.3). Catalysed by aldehyde dehydrogenase (NAD+): aldH, mdlD, ald.
